Pathway: Metabolic pathways - Arthrobacter alpinus A3 (part 4 of 7)
KEGG pathway arw01100
Organism: Arthrobacter alpinus A3 (Prokaryotes > Bacteria > Actinomycetota > Arthrobacter)
Genes are placed on KEGG's reference pathway by orthology. The organism may not use every step.

[GABA (gamma-Aminobutyrate) shunt (module M00027, partly present)]
Step 3: Succinate semialdehyde <=> Succinate. Succinate semialdehyde + NAD+ + H2O <=> Succinate + NADH + H+ (R00713, EC 1.2.1.16). Catalysed by succinate-semialdehyde dehydrogenase / glutarate-semialdehyde dehydrogenase: MB46_02390, MB46_07095. Alternatively: Succinate semialdehyde + NADP+ + H2O <=> Succinate + NADPH + H+ (R00714, EC 1.2.1.16, 1.2.1.79). Catalysed by succinate-semialdehyde dehydrogenase / glutarate-semialdehyde dehydrogenase: MB46_02390, MB46_07095.

[Methionine degradation (module M00035, partly present)]
Step 1: L-Methionine <=> S-Adenosyl-L-methionine. Orthophosphate + Diphosphate + S-Adenosyl-L-methionine <=> ATP + L-Methionine + H2O (R00177, EC 2.5.1.6). Catalysed by S-adenosylmethionine synthetase: MB46_08445.
Step 2: S-Adenosyl-L-methionine <=> S-Adenosyl-L-homocysteine. S-Adenosyl-L-methionine + DNA cytosine <=> S-Adenosyl-L-homocysteine + 5-Methylcytosine in DNA (R04858, EC 2.1.1.37). Catalysed by DNA (cytosine-5)-methyltransferase 1: MB46_01465.
Step 3: S-Adenosyl-L-homocysteine <=> L-Homocysteine. Reaction R00192. No gene is listed for this step.
Step 4: L-Serine + L-Homocysteine <=> L-Cystathionine. L-Serine + L-Homocysteine <=> L-Cystathionine + H2O (R01290, EC 4.2.1.22). Catalysed by cystathionine beta-synthase: MB46_13885.

[C1-unit interconversion, prokaryotes (module M00140, partly present)]
Step 1: Tetrahydrofolate <=> 5,10-Methylenetetrahydrofolate. 5,10-Methylenetetrahydrofolate + Glycine + H2O <=> Tetrahydrofolate + L-Serine (R00945, EC 2.1.2.1). Catalysed by glycine hydroxymethyltransferase: MB46_01840, MB46_12250.
Step 2: 5,10-Methylenetetrahydrofolate <=> 5,10-Methenyltetrahydrofolate. 5,10-Methylenetetrahydrofolate + NADP+ <=> 5,10-Methenyltetrahydrofolate + NADPH (R01220, EC 1.5.1.5). Catalysed by methylenetetrahydrofolate dehydrogenase (NADP+) / methenyltetrahydrofolate cyclohydrolase: MB46_01845.
Step 3: 5,10-Methenyltetrahydrofolate <=> 10-Formyltetrahydrofolate. 5,10-Methenyltetrahydrofolate + H2O <=> 10-Formyltetrahydrofolate + H+ (R01655, EC 3.5.4.9). Catalysed by methylenetetrahydrofolate dehydrogenase (NADP+) / methenyltetrahydrofolate cyclohydrolase: MB46_01845.
Step 4: 10-Formyltetrahydrofolate <=> Tetrahydrofolate. Reaction R00943. No gene is listed for this step.

[Assimilatory sulfate reduction, sulfate => H2S (module M00176, partly present)]
Step 1: Sulfate <=> Adenylyl sulfate. ATP + Sulfate <=> Diphosphate + Adenylyl sulfate (R00529, EC 2.7.7.4). Catalysed by sulfate adenylyltransferase subunit 1: MB46_14240; sulfate adenylyltransferase subunit 2: MB46_14245.
Step 2: Adenylyl sulfate <=> 3'-Phosphoadenylyl sulfate. Reaction R00509. No gene is listed for this step.
Step 3: 3'-Phosphoadenylyl sulfate <=> Sulfite. Thioredoxin + 3'-Phosphoadenylyl sulfate <=> Thioredoxin disulfide + Sulfite + Adenosine 3',5'-bisphosphate (R02021, EC 1.8.4.8). Catalysed by phosphoadenosine phosphosulfate reductase: MB46_14250.
Step 4: Sulfite <=> Hydrogen sulfide. Hydrogen sulfide + 6 Oxidized ferredoxin + 3 H2O <=> Sulfite + 6 Reduced ferredoxin + 6 H+ (R00859, EC 1.8.7.1). Catalysed by sulfite reductase (ferredoxin): MB46_14255.

[Homoprotocatechuate degradation, homoprotocatechuate => 2-oxohept-3-enedioate (module M00533, partly present)]
Step 1: 3,4-Dihydroxyphenylacetate <=> 2-Hydroxy-5-carboxymethylmuconate semialdehyde. Reaction R03303. No gene is listed for this step.
Step 2: 2-Hydroxy-5-carboxymethylmuconate semialdehyde <=> 5-Carboxymethyl-2-hydroxymuconate. 2-Hydroxy-5-carboxymethylmuconate semialdehyde + NAD+ + H2O <=> 5-Carboxymethyl-2-hydroxymuconate + NADH + H+ (R04418, EC 1.2.1.60). Catalysed by 5-carboxymethyl-2-hydroxymuconic-semialdehyde dehydrogenase: MB46_07075.
Step 3: 5-Carboxymethyl-2-hydroxymuconate <=> 5-Carboxy-2-oxohept-3-enedioate. Reaction R04379. No gene is listed for this step.
Step 4: 5-Carboxy-2-oxohept-3-enedioate <=> 2-Hydroxyhepta-2,4-dienedioate. 5-Carboxy-2-oxohept-3-enedioate <=> 2-Hydroxyhepta-2,4-dienedioate + CO2 (R04380, EC 4.1.1.68). Catalysed by 5-oxopent-3-ene-1,2,5-tricarboxylate decarboxylase / 2-hydroxyhepta-2,4-diene-1,7-dioate isomerase: MB46_07065.
Step 5: 2-Hydroxyhepta-2,4-dienedioate <=> 2-Oxohept-3-enedioate. 2-Oxohept-3-enedioate <=> 2-Hydroxyhepta-2,4-dienedioate (R04134, EC 5.3.3.-). Catalysed by 5-oxopent-3-ene-1,2,5-tricarboxylate decarboxylase / 2-hydroxyhepta-2,4-diene-1,7-dioate isomerase: MB46_07065.

[Isoleucine biosynthesis, pyruvate => 2-oxobutanoate (module M00535, partly present)]
Step 1: Pyruvate <=> (R)-2-Methylmalate. Reaction R07399. No gene is listed for this step.
Step 2: (R)-2-Methylmalate <=> 2-Methylmaleate. (R)-2-Methylmalate <=> 2-Methylmaleate + H2O (R03896, EC 4.2.1.35). Catalysed by 3-isopropylmalate/(R)-2-methylmalate dehydratase large subunit: MB46_09940; 3-isopropylmalate/(R)-2-methylmalate dehydratase small subunit: MB46_09935.
Step 3: 2-Methylmaleate <=> D-erythro-3-Methylmalate. 2-Methylmaleate + H2O <=> D-erythro-3-Methylmalate (R03898, EC 4.2.1.35). Catalysed by 3-isopropylmalate/(R)-2-methylmalate dehydratase large subunit: MB46_09940; 3-isopropylmalate/(R)-2-methylmalate dehydratase small subunit: MB46_09935.
Step 4: D-erythro-3-Methylmalate <=> 2-Oxobutanoate. 2-Oxobutanoate + CO2 + NADH + H+ <=> D-erythro-3-Methylmalate + NAD+ (R00994, EC 1.1.1.85). Catalysed by 3-isopropylmalate dehydrogenase: MB46_06125, MB46_10055.

[Trehalose biosynthesis, D-glucose-1P => trehalose (module M00565, partly present)]
Step 1: D-Glucose 1-phosphate <=> ADP-glucose. ATP + D-Glucose 1-phosphate <=> Diphosphate + ADP-glucose (R00948, EC 2.7.7.27). Catalysed by glucose-1-phosphate adenylyltransferase: MB46_05280.
Step 2: ADP-glucose <=> Amylose. Reaction R02421. No gene is listed for this step.
Step 3: Amylose <=> Starch (R02110, EC 2.4.1.18). Catalysed by 1,4-alpha-glucan branching enzyme: MB46_19110.
Step 4: Starch <=> Maltodextrin. Starch + n H2O <=> (n+1) Maltodextrin (R11261, EC 3.2.1.68). Catalysed by isoamylase: MB46_13220.
Step 5: Maltodextrin <=> 1-alpha-D-[(1->4)-alpha-D-Glucosyl](n-1)-alpha-D-glucopyranoside. Reaction R01824. No gene is listed for this step.
Step 6: 1-alpha-D-[(1->4)-alpha-D-Glucosyl](n-1)-alpha-D-glucopyranoside <=> alpha,alpha-Trehalose. Reaction R11256. No gene is listed for this step.

[Cysteine biosynthesis, methionine => cysteine (module M00609, partly present)]
Step 1: L-Methionine <=> S-Adenosyl-L-methionine. Reaction R00177 (MB46_08445), as in step 1 of module M00035.
Step 2: S-Adenosyl-L-methionine <=> S-Adenosyl-L-homocysteine. Reaction R10404. No gene is listed for this step.
Step 3: S-Adenosyl-L-homocysteine <=> S-Ribosyl-L-homocysteine. S-Adenosyl-L-homocysteine + H2O <=> S-Ribosyl-L-homocysteine + Adenine (R00194, EC 3.2.2.9). Catalysed by adenosylhomocysteine nucleosidase: MB46_06200.
Step 4: S-Ribosyl-L-homocysteine <=> L-Homocysteine. S-Ribosyl-L-homocysteine <=> (S)-4,5-Dihydroxypentane-2,3-dione + L-Homocysteine (R01291, EC 4.4.1.21). Catalysed by S-ribosylhomocysteine lyase: MB46_06195.
Step 5: L-Homocysteine <=> L-Cystathionine. Reaction R10305. No gene is listed for this step.
Step 6: L-Cystathionine <=> L-Cysteine. Reaction R01001. No gene is listed for this step.

[Betaine degradation, bacteria, betaine => pyruvate (module M00975, partly present)]
Step 1: Betaine <=> N,N-Dimethylglycine. Reaction R13016. No gene is listed for this step.
Step 2: N,N-Dimethylglycine <=> Sarcosine. Reaction R01564 or R01565 or R13028. No gene is listed for this step.
Step 3: Sarcosine <=> Glycine. Sarcosine + H2O + Oxygen <=> Glycine + Formaldehyde + Hydrogen peroxide (R00610, EC 1.5.3.1). Catalysed by sarcosine oxidase: MB46_05975.
Step 4: Glycine <=> L-Serine. Reaction R00945 (MB46_01840, MB46_12250), as in step 1 of module M00140.
Step 5: L-Serine <=> Pyruvate. L-Serine <=> Pyruvate + Ammonia (R00220, EC 4.3.1.17, 4.3.1.19). Catalysed by L-serine dehydratase: MB46_12245; threonine dehydratase: MB46_02075, MB46_04805.

[Thiamine salvage pathway, HMP/HET => TMP (module M00899, partly present)]
Step 1: 5-(2-Hydroxyethyl)-4-methylthiazole <=> 4-Methyl-5-(2-phosphooxyethyl)thiazole. Reaction R04448. No gene is listed for this step.
Step 2: New starting compound: 4-Amino-5-hydroxymethyl-2-methylpyrimidine <=> 4-Amino-2-methyl-5-(phosphooxymethyl)pyrimidine. ATP + 4-Amino-5-hydroxymethyl-2-methylpyrimidine <=> ADP + 4-Amino-2-methyl-5-(phosphooxymethyl)pyrimidine (R03471, EC 2.7.1.49). Catalysed by hydroxymethylpyrimidine/phosphomethylpyrimidine kinase: MB46_08970.
Step 3: 4-Amino-2-methyl-5-(phosphooxymethyl)pyrimidine <=> 4-Amino-5-hydroxymethyl-2-methylpyrimidine diphosphate. Reaction R04509 (MB46_08970), as in step 7 of module M00895.
Step 4: 4-Amino-5-hydroxymethyl-2-methylpyrimidine diphosphate + 4-Methyl-5-(2-phosphooxyethyl)thiazole <=> Thiamin monophosphate. 4-Amino-5-hydroxymethyl-2-methylpyrimidine diphosphate + 4-Methyl-5-(2-phosphooxyethyl)thiazole <=> Diphosphate + Thiamin monophosphate (R03223, EC 2.5.1.3). Catalysed by thiamine-phosphate pyrophosphorylase: MB46_12125.

[UDP-ManNAc3NAcA biosynthesis, UDP-GlcNAc => UDP-ManNAc3NAcA (module M01035, partly present)]
Step 1: UDP-N-acetyl-alpha-D-glucosamine <=> UDP-N-acetyl-2-amino-2-deoxy-D-glucuronate. UDP-N-acetyl-alpha-D-glucosamine + 2 NAD+ + H2O <=> UDP-N-acetyl-2-amino-2-deoxy-D-glucuronate + 2 NADH + 2 H+ (R00421, EC 1.1.1.136). Catalysed by UDP-N-acetyl-D-glucosamine dehydrogenase: MB46_02490.
Step 2: UDP-N-acetyl-2-amino-2-deoxy-D-glucuronate <=> UDP-2-acetamido-2-deoxy-alpha-D-ribo-hex-3-uluronate. UDP-N-acetyl-2-amino-2-deoxy-D-glucuronate + NAD+ <=> UDP-2-acetamido-2-deoxy-alpha-D-ribo-hex-3-uluronate + NADH + H+ (R10140, EC 1.1.1.335). Catalysed by UDP-N-acetyl-2-amino-2-deoxyglucuronate dehydrogenase: MB46_11180.
Step 3: UDP-2-acetamido-2-deoxy-alpha-D-ribo-hex-3-uluronate <=> UDP-2-acetamido-3-amino-2,3-dideoxy-alpha-D-glucuronate. Reaction R10141. No gene is listed for this step.
Step 4: UDP-2-acetamido-3-amino-2,3-dideoxy-alpha-D-glucuronate <=> UDP-2,3-diacetamido-2,3-dideoxy-alpha-D-glucuronate. Acetyl-CoA + UDP-2-acetamido-3-amino-2,3-dideoxy-alpha-D-glucuronate <=> CoA + UDP-2,3-diacetamido-2,3-dideoxy-alpha-D-glucuronate (R10100, EC 2.3.1.201). Catalysed by UDP-2-acetamido-3-amino-2,3-dideoxy-glucuronate N-acetyltransferase: MB46_11520.
Step 5: UDP-2,3-diacetamido-2,3-dideoxy-alpha-D-glucuronate <=> UDP-2,3-diacetamido-2,3-dideoxy-alpha-D-mannuronate. Reaction R09600. No gene is listed for this step.

[Galactofuranan biosynthesis, decaprenyl phosphate + UDP-GlcNAc (+ dTDP-Rha/UDP-Galf) => GL-5 (module M00888, partly present)]
Step 1: Decaprenol phosphate + UDP-N-acetyl-D-glucosamine <=> GlcNAc-pyrophosphoryldecaprenol. Reaction R12075. No gene is listed for this step.
Step 2: GlcNAc-pyrophosphoryldecaprenol + dTDP-L-rhamnose <=> Rhamnosyl-N-acetyl-glucosaminyl-decaprenyl diphosphate. Reaction R12077. No gene is listed for this step.
Step 3: Rhamnosyl-N-acetyl-glucosaminyl-decaprenyl diphosphate + UDP-alpha-D-galactofuranose <=> Glycolipid 3. UDP-alpha-D-galactofuranose + Rhamnosyl-N-acetyl-glucosaminyl-decaprenyl diphosphate <=> UDP + Glycolipid 3 (R12078, EC 2.4.1.287). Catalysed by rhamnopyranosyl-N-acetylglucosaminyl-diphospho-decaprenol beta-1,3/1,4-galactofuranosyltransferase: MB46_10895, MB46_10900.
Step 4: Glycolipid 3 <=> Glycolipid 4. UDP-alpha-D-galactofuranose + Glycolipid 3 <=> UDP + Glycolipid 4 (R12079, EC 2.4.1.287). Catalysed by rhamnopyranosyl-N-acetylglucosaminyl-diphospho-decaprenol beta-1,3/1,4-galactofuranosyltransferase: MB46_10895, MB46_10900.
Step 5: Glycolipid 4 <=> Glycolipid 5. UDP-alpha-D-galactofuranose + Glycolipid 4 <=> UDP + Glycolipid 5 (R12080, EC 2.4.1.288). Catalysed by galactofuranosylgalactofuranosylrhamnosyl-N-acetylglucosaminyl-diphospho-decaprenol beta-1,5/1,6-galactofuranosyltransferase: MB46_11550.

[Assimilatory nitrate reduction, nitrate => ammonia (module M00531, partly present)]
Step 1: Nitrate <=> Nitrite. Nitrite + Acceptor + H2O <=> Nitrate + Reduced acceptor (R00798, EC 1.7.99.-). Catalysed by assimilatory nitrate reductase electron transfer subunit: MB46_02770; assimilatory nitrate reductase catalytic subunit: MB46_02775.
Step 2: Nitrite <=> Ammonia. Ammonia + 3 NAD+ + 2 H2O <=> Nitrite + 3 NADH + 3 H+ (R00787, EC 1.7.1.15). Catalysed by nitrite reductase (NADH) large subunit: MB46_02745; nitrite reductase (NADH) small subunit: MB46_02750.

[Glycogen degradation, glycogen => glucose-6P (module M00855, partly present)]
Step 1: Starch <=> D-Glucose 1-phosphate. Starch + Orthophosphate <=> Amylose + D-Glucose 1-phosphate (R02111, EC 2.4.1.1). Catalysed by glycogen phosphorylase: MB46_19095; glycogen debranching enzyme: MB46_19090.
Step 2: D-Glucose 1-phosphate <=> D-Glucose 6-phosphate (R08639, EC 5.4.2.2). Catalysed by phosphoglucomutase: MB46_15610.

[Further reactions]
  Acetoacetyl-[acp] <=> (3R)-3-Hydroxybutanoyl-[acyl-carrier protein]. (3R)-3-Hydroxybutanoyl-[acyl-carrier protein] + NADP+ <=> Acetoacetyl-[acp] + NADPH + H+ (R04533, EC 1.1.1.100). Catalysed by 3-oxoacyl-[acyl-carrier protein] reductase: MB46_05215, MB46_05320, MB46_09855, MB46_13865.
  Butyryl-[acp] + Malonyl-[acyl-carrier protein] <=> 3-Oxohexanoyl-[acp]. Butyryl-[acp] + Malonyl-[acyl-carrier protein] <=> 3-Oxohexanoyl-[acp] + CO2 + Acyl-carrier protein (R04952, EC 2.3.1.179). Catalysed by 3-oxoacyl-[acyl-carrier-protein] synthase II: MB46_09490.
  3-Oxohexanoyl-[acp] <=> (3R)-3-Hydroxyhexanoyl-[acyl-carrier protein]. (3R)-3-Hydroxyhexanoyl-[acyl-carrier protein] + NADP+ <=> 3-Oxohexanoyl-[acp] + NADPH + H+ (R04953, EC 1.1.1.100). Catalysed by 3-oxoacyl-[acyl-carrier protein] reductase: MB46_05215, MB46_05320, MB46_09855, MB46_13865.
  Hexanoyl-[acp] + Malonyl-[acyl-carrier protein] <=> 3-Oxooctanoyl-[acp]. Hexanoyl-[acp] + Malonyl-[acyl-carrier protein] <=> 3-Oxooctanoyl-[acp] + CO2 + Acyl-carrier protein (R04957, EC 2.3.1.179). Catalysed by 3-oxoacyl-[acyl-carrier-protein] synthase II: MB46_09490.
  3-Oxooctanoyl-[acp] <=> (3R)-3-Hydroxyoctanoyl-[acyl-carrier protein]. (3R)-3-Hydroxyoctanoyl-[acyl-carrier protein] + NADP+ <=> 3-Oxooctanoyl-[acp] + NADPH + H+ (R04536, EC 1.1.1.100). Catalysed by 3-oxoacyl-[acyl-carrier protein] reductase: MB46_05215, MB46_05320, MB46_09855, MB46_13865.
  Octanoyl-[acp] + Malonyl-[acyl-carrier protein] <=> 3-Oxodecanoyl-[acp]. Octanoyl-[acp] + Malonyl-[acyl-carrier protein] <=> 3-Oxodecanoyl-[acp] + CO2 + Acyl-carrier protein (R04960, EC 2.3.1.179). Catalysed by 3-oxoacyl-[acyl-carrier-protein] synthase II: MB46_09490.
  3-Oxodecanoyl-[acp] <=> (3R)-3-Hydroxydecanoyl-[acyl-carrier protein]. (3R)-3-Hydroxydecanoyl-[acyl-carrier protein] + NADP+ <=> 3-Oxodecanoyl-[acp] + NADPH (R04534, EC 1.1.1.100). Catalysed by 3-oxoacyl-[acyl-carrier protein] reductase: MB46_05215, MB46_05320, MB46_09855, MB46_13865.
  Decanoyl-[acp] + Malonyl-[acyl-carrier protein] <=> 3-Oxododecanoyl-[acp]. Decanoyl-[acp] + Malonyl-[acyl-carrier protein] <=> 3-Oxododecanoyl-[acp] + CO2 + Acyl-carrier protein (R04963, EC 2.3.1.179). Catalysed by 3-oxoacyl-[acyl-carrier-protein] synthase II: MB46_09490.
  3-Oxododecanoyl-[acp] <=> (3R)-3-Hydroxydodecanoyl-[acyl-carrier protein]. (3R)-3-Hydroxydodecanoyl-[acyl-carrier protein] + NADP+ <=> 3-Oxododecanoyl-[acp] + NADPH + H+ (R04964, EC 1.1.1.100). Catalysed by 3-oxoacyl-[acyl-carrier protein] reductase: MB46_05215, MB46_05320, MB46_09855, MB46_13865.
  Dodecanoyl-[acyl-carrier protein] + Malonyl-[acyl-carrier protein] <=> 3-Oxotetradecanoyl-[acp]. Dodecanoyl-[acyl-carrier protein] + Malonyl-[acyl-carrier protein] <=> 3-Oxotetradecanoyl-[acp] + CO2 + Acyl-carrier protein (R04726, EC 2.3.1.179). Catalysed by 3-oxoacyl-[acyl-carrier-protein] synthase II: MB46_09490.
  3-Oxotetradecanoyl-[acp] <=> (3R)-3-Hydroxytetradecanoyl-[acyl-carrier protein]. (3R)-3-Hydroxytetradecanoyl-[acyl-carrier protein] + NADP+ <=> 3-Oxotetradecanoyl-[acp] + NADPH + H+ (R04566, EC 1.1.1.100). Catalysed by 3-oxoacyl-[acyl-carrier protein] reductase: MB46_05215, MB46_05320, MB46_09855, MB46_13865.
  Tetradecanoyl-[acp] + Malonyl-[acyl-carrier protein] <=> 3-Oxohexadecanoyl-[acp]. Tetradecanoyl-[acp] + Malonyl-[acyl-carrier protein] <=> 3-Oxohexadecanoyl-[acp] + CO2 + Acyl-carrier protein (R04968, EC 2.3.1.179). Catalysed by 3-oxoacyl-[acyl-carrier-protein] synthase II: MB46_09490.
  3-Oxohexadecanoyl-[acp] <=> (3R)-3-Hydroxypalmitoyl-[acyl-carrier protein]. (3R)-3-Hydroxypalmitoyl-[acyl-carrier protein] + NADP+ <=> 3-Oxohexadecanoyl-[acp] + NADPH + H+ (R04543, EC 1.1.1.100). Catalysed by 3-oxoacyl-[acyl-carrier protein] reductase: MB46_05215, MB46_05320, MB46_09855, MB46_13865.
  3-Oxopropanoate <=> 3-Hydroxypropanoate. 3-Hydroxypropanoate + NADP+ <=> 3-Oxopropanoate + NADPH + H+ (R09289, EC 1.1.1.-). Catalysed by 3-hydroxypropanoate dehydrogenase: MB46_12730.
  3-Hydroxypropionyl-CoA <=> Propenoyl-CoA. 3-Hydroxypropionyl-CoA <=> Propenoyl-CoA + H2O (R03045, EC 4.2.1.17). Catalysed by 3-hydroxyacyl-CoA dehydrogenase / enoyl-CoA hydratase / 3-hydroxybutyryl-CoA epimerase: MB46_11900.
  Propanoyl-CoA <=> (S)-Methylmalonyl-CoA. ATP + Propanoyl-CoA + HCO3- <=> ADP + Orthophosphate + (S)-Methylmalonyl-CoA (R01859, EC 6.4.1.3). Catalysed by acetyl-CoA/propionyl-CoA/long-chain acyl-CoA carboxylase, biotin carboxylase, biotin carboxyl carrier protein: MB46_01820, MB46_02790; propionyl-CoA/long-chain acyl-CoA carboxylase carboxyl transferase subunit: MB46_02885.
  Catechol <=> 2-Hydroxymuconate semialdehyde. Catechol + Oxygen <=> 2-Hydroxymuconate semialdehyde (R00816, EC 1.13.11.2). Catalysed by catechol 2,3-dioxygenase: MB46_09595.
  2-Hydroxymuconate <=> gamma-Oxalocrotonate (R03966, EC 5.3.2.6). Catalysed by 4-oxalocrotonate tautomerase: MB46_04180.
  4-Methylcatechol <=> 2-Hydroxy-5-methyl-cis,cis-muconic semialdehyde. 4-Methylcatechol + Oxygen <=> 2-Hydroxy-5-methyl-cis,cis-muconic semialdehyde (R05295, EC 1.13.11.2). Catalysed by catechol 2,3-dioxygenase: MB46_09595.
  2-Hydroxy-5-methyl-cis,cis-muconate <=> 2-Oxo-5-methyl-cis-muconate (R05389, EC 5.3.2.6). Catalysed by 4-oxalocrotonate tautomerase: MB46_04180.
  OPC8-CoA <=> trans-2-Enoyl-OPC8-CoA. OPC8-CoA + FAD <=> trans-2-Enoyl-OPC8-CoA + FADH2 (R07888, EC 1.3.3.6). Catalysed by acyl-CoA oxidase: MB46_05305.
  3-Oxo-OPC8-CoA <=> OPC6-CoA. OPC6-CoA + Acetyl-CoA <=> CoA + 3-Oxo-OPC8-CoA (R07891, EC 2.3.1.16). Catalysed by acetyl-CoA acyltransferase: MB46_07845, MB46_16790.
  OPC6-CoA <=> trans-2-Enoyl-OPC6-CoA. OPC6-CoA + FAD <=> trans-2-Enoyl-OPC6-CoA + FADH2 (R07892, EC 1.3.3.6). Catalysed by acyl-CoA oxidase: MB46_05305.
  3-Oxo-OPC6-CoA <=> OPC4-CoA. OPC4-CoA + Acetyl-CoA <=> CoA + 3-Oxo-OPC6-CoA (R07895, EC 2.3.1.16). Catalysed by acetyl-CoA acyltransferase: MB46_07845, MB46_16790.
  OPC4-CoA <=> trans-2-Enoyl-OPC4-CoA. OPC4-CoA + FAD <=> trans-2-Enoyl-OPC4-CoA + FADH2 (R07896, EC 1.3.3.6). Catalysed by acyl-CoA oxidase: MB46_05305.
  3-Oxo-OPC4-CoA <=> (+)-7-Isojasmonic acid CoA. (+)-7-Isojasmonic acid CoA + Acetyl-CoA <=> CoA + 3-Oxo-OPC4-CoA (R07899, EC 2.3.1.16). Catalysed by acetyl-CoA acyltransferase: MB46_07845, MB46_16790.
  2-Oxoglutarate <=> L-Glutamate. L-Glutamate + NADP+ + H2O <=> 2-Oxoglutarate + Ammonia + NADPH + H+ (R00248, EC 1.4.1.13, 1.4.1.4). Catalysed by glutamate dehydrogenase (NADP+): MB46_17530; glutamate synthase (NADPH) large chain: MB46_07620; glutamate synthase (NADPH) small chain: gltD (MB46_07615).
  D-Erythrose 4-phosphate + Glycerone phosphate <=> Sedoheptulose 1,7-bisphosphate. Sedoheptulose 1,7-bisphosphate <=> Glycerone phosphate + D-Erythrose 4-phosphate (R01829, EC 4.1.2.13). Catalysed by fructose-bisphosphate aldolase, class II: MB46_01525, MB46_03145, MB46_14940.
  5'-Methylthioadenosine <=> 5-Methylthio-D-ribose. 5'-Methylthioadenosine + H2O <=> Adenine + 5-Methylthio-D-ribose (R01401, EC 3.2.2.9). Catalysed by adenosylhomocysteine nucleosidase: MB46_06200.
  5'-Methylthioadenosine <=> S-Methyl-5-thio-D-ribose 1-phosphate. 5'-Methylthioadenosine + Orthophosphate <=> Adenine + S-Methyl-5-thio-D-ribose 1-phosphate (R01402, EC 2.4.2.28). Catalysed by purine-nucleoside/S-methyl-5'-thioadenosine phosphorylase / adenosine deaminase: MB46_08220.
  Geranylgeranyl diphosphate <=> Prephytoene diphosphate. 2 Geranylgeranyl diphosphate <=> Diphosphate + Prephytoene diphosphate (R02065, EC 2.5.1.32). Catalysed by 15-cis-phytoene synthase: MB46_10085.
  Prephytoene diphosphate <=> 15-cis-Phytoene. Prephytoene diphosphate <=> Diphosphate + 15-cis-Phytoene (R04218, EC 2.5.1.32). Catalysed by 15-cis-phytoene synthase: MB46_10085.
  Dolichyl phosphate D-mannose + [Protein]-L-serine <=> (Man)1 (Ser/Thr)1. Dolichyl phosphate D-mannose + [Protein]-L-serine <=> Dolichyl phosphate + G13027 (R07620, EC 2.4.1.109). Catalysed by dolichyl-phosphate-mannose-protein mannosyltransferase: MB46_02380.
  L-Lysine <=> D-Lysine (R00460, EC 5.1.1.10). Catalysed by amino-acid racemase: MB46_00520.
  L-2-Aminoadipate <=> 2-Oxoadipate. L-2-Aminoadipate + 2-Oxoglutarate <=> 2-Oxoadipate + L-Glutamate (R01939, EC 2.6.1.39). Catalysed by 2-aminoadipate transaminase: MB46_06535, MB46_16580.
  Hydroxypyruvate <=> D-Glycerate. D-Glycerate + NAD+ <=> Hydroxypyruvate + NADH + H+ (R01388, EC 1.1.1.81). Catalysed by glyoxylate/hydroxypyruvate reductase: MB46_09420.
  D-Glycerate <=> 2-Phospho-D-glycerate. D-Glycerate + ATP <=> 2-Phospho-D-glycerate + ADP (R08572, EC 2.7.1.165). Catalysed by glycerate 2-kinase: MB46_14845, MB46_15630.
  2-Phosphoglycolate <=> Glycolate. 2-Phosphoglycolate + H2O <=> Glycolate + Orthophosphate (R01334, EC 3.1.3.18). Catalysed by phosphoglycolate phosphatase: MB46_00490, MB46_05025.
  Glycolate + Oxygen <=> Glyoxylate + Hydrogen peroxide (R00475, EC 1.1.3.15). Catalysed by glycolate dehydrogenase FAD-linked subunit: MB46_00065.
  Glyoxylate + L-Glutamate <=> 2-Oxoglutarate + Glycine. Glycine + 2-Oxoglutarate <=> Glyoxylate + L-Glutamate (R00372, EC 2.6.1.-). Catalysed by 2-aminoadipate transaminase: MB46_06535, MB46_16580.
  Glyoxylate <=> Glycine. L-Alanine + Glyoxylate <=> Pyruvate + Glycine (R00369, EC 2.6.1.-). Catalysed by 2-aminoadipate transaminase: MB46_06535, MB46_16580.
  Hydroxypyruvate <=> D-Glycerate. D-Glycerate + NADP+ <=> Hydroxypyruvate + NADPH + H+ (R01392, EC 1.1.1.79, 1.1.1.81). Catalysed by glyoxylate/hydroxypyruvate reductase: MB46_09420.
  Malonyl-[acp] methyl ester <=> 3-Ketoglutaryl-[acp] methyl ester. Malonyl-[acp] methyl ester + Malonyl-[acyl-carrier protein] <=> 3-Ketoglutaryl-[acp] methyl ester + CO2 + Acyl-carrier protein (R10115, EC 2.3.1.179). Catalysed by 3-oxoacyl-[acyl-carrier-protein] synthase II: MB46_09490.
  3-Ketoglutaryl-[acp] methyl ester <=> 3-Hydroxyglutaryl-[acp] methyl ester. 3-Ketoglutaryl-[acp] methyl ester + NADPH + H+ <=> 3-Hydroxyglutaryl-[acp] methyl ester + NADP+ (R10116, EC 1.1.1.100). Catalysed by 3-oxoacyl-[acyl-carrier protein] reductase: MB46_05215, MB46_05320, MB46_09855, MB46_13865.
  Glutaryl-[acp] methyl ester <=> 3-Ketopimeloyl-[acp] methyl ester. Glutaryl-[acp] methyl ester + Malonyl-[acyl-carrier protein] <=> 3-Ketopimeloyl-[acp] methyl ester + CO2 + Acyl-carrier protein (R10119, EC 2.3.1.179). Catalysed by 3-oxoacyl-[acyl-carrier-protein] synthase II: MB46_09490.
  3-Ketopimeloyl-[acp] methyl ester <=> 3-Hydroxypimeloyl-[acp] methyl ester. 3-Ketopimeloyl-[acp] methyl ester + NADPH + H+ <=> 3-Hydroxypimeloyl-[acp] methyl ester + NADP+ (R10120, EC 1.1.1.100). Catalysed by 3-oxoacyl-[acyl-carrier protein] reductase: MB46_05215, MB46_05320, MB46_09855, MB46_13865.
  2-Methoxy-6-all-trans-polyprenyl-1,4-benzoquinol <=> 5-Methoxy-2-methyl-3-(all-trans-polyprenyl)benzene-1,4-diol. S-Adenosyl-L-methionine + 2-Methoxy-6-all-trans-polyprenyl-1,4-benzoquinol <=> S-Adenosyl-L-homocysteine + 5-Methoxy-2-methyl-3-(all-trans-polyprenyl)benzene-1,4-diol (R09737, EC 2.1.1.201). Catalysed by demethylmenaquinone methyltransferase / 2-methoxy-6-polyprenyl-1,4-benzoquinol methylase: MB46_14305, MB46_17215.
  UDP-glucose <=> UDP-glucuronate. UDP-glucose + H2O + 2 NAD+ <=> UDP-glucuronate + 2 NADH + 2 H+ (R00286, EC 1.1.1.22). Catalysed by UDPglucose 6-dehydrogenase: MB46_02560, MB46_09030.
  Xylitol <=> D-Xylulose. Xylitol + NAD+ <=> D-Xylulose + NADH + H+ (R01896, EC 1.1.1.14). Catalysed by L-iditol 2-dehydrogenase: MB46_16440.
  D-Xylulose <=> D-Xylulose 5-phosphate. ATP + D-Xylulose <=> ADP + D-Xylulose 5-phosphate (R01639, EC 2.7.1.17). Catalysed by xylulokinase: MB46_01395, MB46_13960, MB46_16465.
  trans-Cinnamate <=> cis-3-(3-Carboxyethenyl)-3,5-cyclohexadiene-1,2-diol. trans-Cinnamate + Oxygen + NADH + H+ <=> cis-3-(3-Carboxyethenyl)-3,5-cyclohexadiene-1,2-diol + NAD+ (R06783, EC 1.14.12.19). Catalysed by 3-phenylpropionate/trans-cinnamate dioxygenase ferredoxin reductase component: MB46_11740; 3-phenylpropionate/trans-cinnamate dioxygenase ferredoxin component: MB46_05145.
  L-Galactose <=> L-Galactono-1,4-lactone. L-Galactose + NAD+ <=> L-Galactono-1,4-lactone + NADH + H+ (R07675, EC 1.1.1.122). Catalysed by D-threo-aldose 1-dehydrogenase: MB46_18860.
  Isopenicillin N <=> Penicillin N (R04147, EC 5.1.1.17). Catalysed by isopenicillin-N epimerase: MB46_10130.
  Oxaloacetate <=> L-Aspartate. L-Aspartate + 2-Oxoglutarate <=> Oxaloacetate + L-Glutamate (R00355, EC 2.6.1.1). Catalysed by aspartate aminotransferase: MB46_13540.
  Pyruvate <=> L-Alanine. L-Alanine + 2-Oxoglutarate <=> Pyruvate + L-Glutamate (R00258, EC 2.6.1.2). Catalysed by alanine-synthesizing transaminase: MB46_04910, MB46_12685.
  (6Z,9Z,12Z,15Z,18Z,21Z)-Tetracosahexaenoyl-CoA => (2E,6Z,9Z,12Z,15Z,18Z,21Z)-Tetracosaheptaenoyl-CoA. (6Z,9Z,12Z,15Z,18Z,21Z)-Tetracosahexaenoyl-CoA + Oxygen <=> (2E,6Z,9Z,12Z,15Z,18Z,21Z)-Tetracosaheptaenoyl-CoA + Hydrogen peroxide (R07934, EC 1.3.3.6). Catalysed by acyl-CoA oxidase: MB46_05305.
  (6Z,9Z,12Z,15Z,18Z)-Tetracosapentaenoyl-CoA => (2E,6Z,9Z,12Z,15Z,18Z)-Tetracosahexaenoyl-CoA. (6Z,9Z,12Z,15Z,18Z)-Tetracosapentaenoyl-CoA + Oxygen <=> (2E,6Z,9Z,12Z,15Z,18Z)-Tetracosahexaenoyl-CoA + Hydrogen peroxide (R07950, EC 1.3.3.6). Catalysed by acyl-CoA oxidase: MB46_05305.
  Anthraniloyl-CoA <=> 2-Methylquinolin-4-ol. Anthraniloyl-CoA + 2 Malonyl-CoA <=> 2-Methylquinolin-4-ol + 3 CO2 + 3 CoA (R12049, EC 2.3.1.-). Catalysed by acyl carrier protein: MB46_09485, MB46_19175, MB46_19975.
  Indoleglycerol phosphate <=> Indole. Indoleglycerol phosphate <=> Indole + D-Glyceraldehyde 3-phosphate (R02340, EC 4.2.1.20). Catalysed by tryptophan synthase alpha chain: MB46_07630; tryptophan synthase beta chain: MB46_07635.
  D-4'-Phosphopantothenate <=> (R)-4'-Phosphopantothenoyl-L-cysteine. CTP + D-4'-Phosphopantothenate + L-Cysteine <=> CMP + Diphosphate + (R)-4'-Phosphopantothenoyl-L-cysteine (R04231, EC 6.3.2.5). Catalysed by phosphopantothenoylcysteine decarboxylase / phosphopantothenate---cysteine ligase: MB46_08450.
  (R)-4'-Phosphopantothenoyl-L-cysteine <=> Pantetheine 4'-phosphate. (R)-4'-Phosphopantothenoyl-L-cysteine <=> Pantetheine 4'-phosphate + CO2 (R03269, EC 4.1.1.36). Catalysed by phosphopantothenoylcysteine decarboxylase / phosphopantothenate---cysteine ligase: MB46_08450.
  Pantetheine 4'-phosphate <=> Dephospho-CoA. ATP + Pantetheine 4'-phosphate <=> Diphosphate + Dephospho-CoA (R03035, EC 2.7.7.3). Catalysed by pantetheine-phosphate adenylyltransferase: MB46_09775.
  Acetate <=> Acetyl-CoA. ATP + Acetate + CoA <=> AMP + Diphosphate + Acetyl-CoA (R00235, EC 6.2.1.1). Catalysed by acetyl-CoA synthetase: MB46_05960, MB46_11280, MB46_17370.
  5,10-Methylenetetrahydrofolate <=> 5-Methyltetrahydrofolate. 5-Methyltetrahydrofolate + NAD+ <=> 5,10-Methylenetetrahydrofolate + NADH + H+ (R07168, EC 1.5.1.54). Catalysed by methylenetetrahydrofolate reductase (NADH): MB46_08850, MB46_12235.
  2-Oxo-3-hydroxy-4-phosphobutanoate <=> O-Phospho-4-hydroxy-L-threonine. O-Phospho-4-hydroxy-L-threonine + 2-Oxoglutarate <=> 2-Oxo-3-hydroxy-4-phosphobutanoate + L-Glutamate (R05085, EC 2.6.1.52). Catalysed by phosphoserine aminotransferase: MB46_00980.
  L-4-Hydroxyphenylglycine + L-Arginine + L-Serine <=> Nocardicin G. 5 ATP + 3 L-4-Hydroxyphenylglycine + L-Arginine + L-Serine + H2O <=> 5 AMP + 5 Diphosphate + Nocardicin G + L-4-Hydroxyphenylglycyl-L-arginine (R10880). Catalysed by MbtH protein: MB46_06400.
  D-Galactonate <=> 2-Dehydro-3-deoxy-D-galactonate. D-Galactonate <=> 2-Dehydro-3-deoxy-D-galactonate + H2O (R03033, EC 4.2.1.6). Catalysed by galactonate dehydratase: MB46_14985.
  O-Phospho-L-serine <=> N-[(2S)-2-Amino-2-carboxyethyl]-L-glutamate. O-Phospho-L-serine + L-Glutamate <=> N-[(2S)-2-Amino-2-carboxyethyl]-L-glutamate + Orthophosphate (R11705, EC 2.5.1.140). Catalysed by N-(2-amino-2-carboxyethyl)-L-glutamate synthase: MB46_06295.
  Thiamin monophosphate <=> Thiamine. Thiamin monophosphate + H2O <=> Thiamine + Orthophosphate (R02135, EC 3.1.3.100). Catalysed by ribosome biogenesis GTPase / thiamine phosphate phosphatase: MB46_11245.
  2-trans,6-trans-Farnesal <=> Farnesoic acid. 2-trans,6-trans-Farnesal + NAD+ + H2O <=> Farnesoic acid + NADH + H+ (R08146, EC 1.2.1.3). Catalysed by aldehyde dehydrogenase (NAD+): MB46_08840.
  3-Ureidopropionate <=> beta-Alanine. 3-Ureidopropionate + H2O <=> beta-Alanine + CO2 + Ammonia (R00905, EC 3.5.1.6). Catalysed by beta-ureidopropionase / N-carbamoyl-L-amino-acid hydrolase: MB46_06530.
  (R)-3-Ureidoisobutyrate <=> (R)-3-Amino-2-methylpropanoate. (R)-3-Ureidoisobutyrate + H2O <=> (R)-3-Amino-2-methylpropanoate + CO2 + Ammonia (R04666, EC 3.5.1.6). Catalysed by beta-ureidopropionase / N-carbamoyl-L-amino-acid hydrolase: MB46_06530.
  L-Threonine <=> 2-Oxobutanoate. L-Threonine <=> 2-Oxobutanoate + Ammonia (R00996, EC 4.3.1.19). Catalysed by threonine dehydratase: MB46_02075, MB46_04805.
  (Gal)1 (GlcNAc)2 (S)1 <=> (Gal)1 (GlcNAc)1 (S)1. G13074 + H2O <=> G01391 + N-Acetyl-D-glucosamine (R07809, EC 3.2.1.52). Catalysed by hexosaminidase: MB46_04335, MB46_06435, MB46_10470.
  (Gal)1 (GlcNAc)2 (S)2 <=> (Gal)1 (GlcNAc)1 (S)1. G13073 + H2O <=> G01391 + N-Acetyl-D-glucosamine 6-sulfate (R07810, EC 3.2.1.52). Catalysed by hexosaminidase: MB46_04335, MB46_06435, MB46_10470.
  Ammonia <=> L-Glutamine. ATP + L-Glutamate + Ammonia <=> ADP + Orthophosphate + L-Glutamine (R00253, EC 6.3.1.2). Catalysed by glutamine synthetase: MB46_08095, MB46_08140.
  Very-long-chain acyl-CoA <=> Very-long-chain alpha-carboxyacyl-CoA. ATP + Very-long-chain acyl-CoA + HCO3- <=> ADP + Orthophosphate + Very-long-chain alpha-carboxyacyl-CoA (R13256, EC 6.4.1.-). Catalysed by acetyl-CoA/propionyl-CoA/long-chain acyl-CoA carboxylase, biotin carboxylase, biotin carboxyl carrier protein: MB46_01820, MB46_02790; propionyl-CoA/long-chain acyl-CoA carboxylase carboxyl transferase subunit: MB46_02885.
  (2R)-3-Sulfolactate <=> 3-Sulfopyruvate. (2R)-3-Sulfolactate + NAD+ <=> 3-Sulfopyruvate + NADH + H+ (R07136, EC 1.1.1.37). Catalysed by malate dehydrogenase: MB46_12740.
  L-Tyrosine <=> 3-(4-Hydroxyphenyl)pyruvate. L-Tyrosine + 2-Oxoglutarate <=> 3-(4-Hydroxyphenyl)pyruvate + L-Glutamate (R00734, EC 2.6.1.1, 2.6.1.9). Catalysed by aspartate aminotransferase: MB46_13540; histidinol-phosphate aminotransferase: MB46_03965, MB46_16560.
  Iminoaspartate <=> Quinolinate. Quinolinate + 2 H2O + Orthophosphate <=> Iminoaspartate + Glycerone phosphate (R04292, EC 2.5.1.72). Catalysed by quinolinate synthase: MB46_10600.
  Propanoyl-CoA <=> Propenoyl-CoA. Propanoyl-CoA + Oxygen <=> Propenoyl-CoA + Hydrogen peroxide (R12356, EC 1.3.3.6). Catalysed by acyl-CoA oxidase: MB46_05305.
  3-Oxopropanoate <=> Acetyl-CoA. 3-Oxopropanoate + CoA + NAD+ <=> Acetyl-CoA + CO2 + NADH + H+ (R00705, EC 1.2.1.18, 1.2.1.27). Catalysed by malonate-semialdehyde dehydrogenase (acetylating) / methylmalonate-semialdehyde dehydrogenase: MB46_00295, MB46_06135.
  3-Oxopropanoate <=> Acetyl-CoA. 3-Oxopropanoate + CoA + NADP+ <=> Acetyl-CoA + CO2 + NADPH + H+ (R00706, EC 1.2.1.18). Catalysed by malonate-semialdehyde dehydrogenase (acetylating) / methylmalonate-semialdehyde dehydrogenase: MB46_00295, MB46_06135.
